One subsystem of AGORA2 Escherichia coli DEC12A, a genome-scale metabolic model of Escherichia coli DEC12A, version 2.01: 4 reactions and 6 genes.

reaction | equation | compartment | EC | gene rule | PMID
4 hydroxybenzoate carboxy lyase phenol forming | 4-hydroxybenzoate + H+ <=> CO2 + Phenol | cytosol | - | BE86_RS02265 | -
4-Nitrophenyl phosphate phosphohydrolase | 4-nitrophenyl phosphate(2-) + H2O => H+ + phosphate + 4-Hydroxynitrobenzene, p-Nitrophenol | cytosol | 3.1.3.1, 3.1.3.2, 3.1.3.41 | (BE86_RS22415 or WP_000814412.1) or WP_000114234.1 | -
ATP:anthranilate N-adenylyltransferase | anthranilate + ATP <=> N-Adenylylanthranilate + Diphosphate | cytosol | - | BE86_RS23460 | -
Acylamide aminohydrolase | Benzamide + H2O => benzoate + Ammonium | cytosol | 3.5.1.4 | BE86_RS23010 | -

Subsystem: Aminobenzoate degradation